Organism: Saccharomyces cerevisiae
Category: Metabolite Pathway / Metabolic

Description:
The biosynthesis of cardiolipin (CL) begins in the endoplasmic reticulum. Glycerone phosphate interacts with an NADPH resulting in the release of NADP and glycerol 3-phosphate. Glycerol 3-phosphate reacts with glycerol-3-phosphate O-acyltransferase resulting in the release of 1-acyl-sn-glycerol 3-phosphate (lysophosphatidic acid or LysoPA). The resulting compound reacts with an acyl-CoA via lysophosphatidate acyltransferase, resulting in the release of a phosphatidic acid (PA or 1,2-diacyl-sn-glycerol 3-phosphate). Phosphatidic acid is transported to the mitochondrial outer membrane. Once in, it gets transported into the mitochondrial inner membrane. The phosphatidic acid reacts with cytidine triphosphate through a phosphatidate cytidyltransferase resulting in the release of a CDP-diacylglycerol (CDP-DG). The resulting compound reacts with a glycerol 3-phosphate through a CDP-diacylglycerol-glycerol-3-phosphate 3-phosphatidyltransferase resulting in the release of cytidine monophosphate and phosphatidylglycerophosphate (PGP). PGP reacts with phosphatidylglycerophosphatase GEP4 resulting in the release of phosphatidylglycerol (PG). PG reacts with a CDP-DG through a cardiolipin synthase resulting in the release of CL and cytidine monophosphate. Cardiolipin remodelling begins with the removal of an acyl chain to form 1-monolysocardiolipin (1-MLCL) via the lipase Cld1p. This is followed by the enzyme Taz1p transferring an acyl chain from a phospholipid (e.g. phosphatidylcholine) to reform cardiolipin.

Proteins:
Glycerol-3-phosphate O-acyltransferase 2 (GPT2, P36148); Glycerol-3-phosphate O-acyltransferase 1 (SCT1, P32784); acyl-CoA:lyso-phospholipid acyltransferase (ALE1, Q08548); Probable 1-acyl-sn-glycerol-3-phosphate acyltransferase (SLC1, P33333); Lipase 4 (TGL4, P36165); Lysophosphatidic acid:oleoyl-CoA acyltransferase 1 (LOA1, Q06508); Lipase 5 (TGL5, Q12043); CDP-diacylglycerol--glycerol-3-phosphate 3-phosphatidyltransferase (PGS1, P25578); Phosphatidate cytidylyltransferase, mitochondrial (TAM41, P53230); Phosphatidylglycerophosphatase GEP4, mitochondrial (GEP4, P38812); Protein UPS1, mitochondrial (UPS1, Q05776); Mitochondrial distribution and morphology protein 34 (MDM34, P53083); Phosphatidate cytidylyltransferase (CDS1, P38221); Mitochondrial distribution and morphology protein 35 (MDM35, O60200); Maintenance of mitochondrial morphology protein 1 (MMM1, P41800); Mitochondrial distribution and morphology protein 10 (MDM10, P18409); Mitochondrial distribution and morphology protein 12 (MDM12, Q92328); Cardiolipin synthase (CMP-forming) (CRD1, Q07560); lipase Cldp1 (CENPK1137D_3078, N1P9W4); transacylase Taz1p (CENPK1137D_1833, N1NWI7)

Metabolites:
(2E)-Hexadecenoyl-CoA; 1-MLCL(0:0/16:0/16:0/16:0); 1-palmitoylglycerol 3-phosphate; 2-MLCL(16:0/16:0/16:0/0:0); CDP-DG(14:0/14:1(11Z)); CDP-DG(14:1(9Z)/18:1(11Z)); CL(14:0/14:1(11Z)/14:1(9Z)/18:1(11Z)); Coenzyme A; Cytidine monophosphate; Cytidine triphosphate; Glycerol 3-phosphate; Glycerone phosphate; Hydrogen Ion; NADP; NADPH; PA(14:0/14:1(11Z)); PG(16:0/16:0); PGP(16:0/16:0); Palmityl-CoA; Phosphate; Pyrophosphate; Water

Reactions and transport:
1. Hydrogen Ion + Glycerone phosphate + NADPH => NADP + Glycerol 3-phosphate
2. (2E)-Hexadecenoyl-CoA + Glycerol 3-phosphate => Coenzyme A + 1-palmitoylglycerol 3-phosphate; catalyst: Glycerol-3-phosphate O-acyltransferase (GPT2, SCT1)
3. Palmityl-CoA + 1-palmitoylglycerol 3-phosphate => Coenzyme A + PA(14:0/14:1(11Z)); catalyst: oleoyl-CoA: lysophosphatidate acyltransferase (LOA1, ALE1, TGL4, SLC1, TGL5)
4. Transport: PA(14:0/14:1(11Z)) [Mitochondrial Outer Membrane] => PA(14:0/14:1(11Z)) [Inner Membrane]; transporter: Ups1/Mdm35p heterodimer (UPS1, MDM35)
5. Transport: PA(14:0/14:1(11Z)) [Endoplasmic Reticulum] => PA(14:0/14:1(11Z)) [Mitochondrial Outer Membrane]; transporter: ERMES COMPLEX (MMM1, MDM12, MDM10, MDM34)
6. PA(14:0/14:1(11Z)) + Cytidine triphosphate + Hydrogen Ion => CDP-DG(14:0/14:1(11Z)) + Pyrophosphate; catalyst: Phosphatidate cytidylyltransferase (CDS1, TAM41); EC 2.7.7.41
7. CDP-DG(14:0/14:1(11Z)) + Glycerol 3-phosphate => Cytidine monophosphate + PGP(16:0/16:0) + Hydrogen Ion; catalyst: CDP-diacylglycerol--glycerol-3-phosphate 3-phosphatidyltransferase (PGS1); EC 2.7.8.5
8. Water + PGP(16:0/16:0) => PG(16:0/16:0) + Phosphate; catalyst: Phosphatidylglycerophosphatase GEP4, mitochondrial (GEP4); EC 3.1.3.27
9. PG(16:0/16:0) + CDP-DG(14:1(9Z)/18:1(11Z)) => Cytidine monophosphate + Hydrogen Ion + CL(14:0/14:1(11Z)/14:1(9Z)/18:1(11Z)); catalyst: Cardiolipin synthase (CMP-forming) (CRD1); EC 2.7.8.41
10. CL(14:0/14:1(11Z)/14:1(9Z)/18:1(11Z)) => CL(14:0/14:1(11Z)/14:1(9Z)/18:1(11Z)) (the change is not specified)
11. CL(14:0/14:1(11Z)/14:1(9Z)/18:1(11Z)) => 1-MLCL(0:0/16:0/16:0/16:0); catalyst: lipase Cldp1 (CENPK1137D_3078)
12. 1-MLCL(0:0/16:0/16:0/16:0) => 2-MLCL(16:0/16:0/16:0/0:0)
13. 2-MLCL(16:0/16:0/16:0/0:0) => 2-MLCL(16:0/16:0/16:0/0:0) (the change is not specified)
14. 2-MLCL(16:0/16:0/16:0/0:0) => CL(14:0/14:1(11Z)/14:1(9Z)/18:1(11Z)); catalyst: transacylase Taz1p (CENPK1137D_1833)

References:
PMID 8196651, PMID 7961476, PMID 15210723, PMID 7476212, PMID 8789261, PMID 9169874, PMID 11544256, PMID 8196765, PMID 24374639, PMID 7608137, PMID 1332308, PMID 8972579, PMID 8203164

Pathway: Cardiolipin Biosynthesis CL(14:0/14:1(11Z)/14:1(9Z)/18:1(11Z)) (SMP0007432, PW008290)